Cardiolipin Biosynthesis CL(20:4(5Z,8Z,11Z,14Z)/14:0/18:1(9Z)/20:4(5Z,8Z,11Z,14Z)) (SMP0229224)

Organism: Homo sapiens
Category: Metabolite Pathway / Metabolic

Summary:
Cardiolipin (CL) is an important component of the inner mitochondrial membrane where it constitutes about 20% of the total lipid composition. It is essential for the optimal function of numerous enzymes that are involved in mitochondrial energy metabolism (Wikipedia). Cardiolipin biosynthesis occurs mainly in the mitochondria, but there also exists an alternative synthesis route for CDP-diacylglycerol that takes place in the endoplasmic reticulum. This second route may supplement this pathway. All membrane-localized enzymes are coloured dark green in the image. First, dihydroxyacetone phosphate (or glycerone phosphate) from glycolysis is used by the cytosolic enzyme glycerol-3-phosphate dehydrogenase [NAD(+)] to synthesize sn-glycerol 3-phosphate. Second, the mitochondrial outer membrane enzyme glycerol-3-phosphate acyltransferase esterifies an acyl-group to the sn-1 position of sn-glycerol 3-phosphate to form 1-acyl-sn-glycerol 3-phosphate (lysophosphatidic acid or LPA). Third, the enzyme 1-acyl-sn-glycerol-3-phosphate acyltransferase converts LPA into phosphatidic acid (PA or 1,2-diacyl-sn-glycerol 3-phosphate) by esterifying an acyl-group to the sn-2 position of the glycerol backbone. PA is then transferred to the inner mitochondrial membrane to continue cardiolipin synthesis. Fourth, magnesium-dependent phosphatidate cytidylyltransferase catalyzes the conversion of PA into CDP-diacylglycerol. Fifth, CDP-diacylglycerol--glycerol-3-phosphate 3-phosphatidyltransferase synthesizes phosphatidylglycerophosphate (PGP). Sixth, phosphatidylglycerophosphatase and protein-tyrosine phosphatase dephosphorylates PGP to form phosphatidylglycerol (PG). Last, cardiolipin synthase catalyzes the synthesis of cardiolipin by transferring a phosphatidyl group from a second CDP-diacylglycerol to PG. It requires a divalent metal cation cofactor.

Reactions among these elements:
1. Dihydroxyacetone phosphate + NADH => Glycerol 3-phosphate + NAD; catalyst: Glycerol-3-phosphate dehydrogenase [NAD(+)], cytoplasmic (GPD1)
2. Arachidonyl-CoA + Glycerol 3-phosphate => Coenzyme A + LysoPA(20:4(5Z,8Z,11Z,14Z)/0:0); catalyst: Glycerol-3-phosphate acyltransferase (GPAM)

Proteins:
Glycerol-3-phosphate dehydrogenase [NAD(+)], cytoplasmic (GPD1, P21695); 1-Acyl-sn-glycerol-3-phosphate acyltransferase epsilon (AGPAT5, Q9NUQ2); Phosphatidate cytidylyltransferase 2 (CDS2, O95674); CDP-diacylglycerol--glycerol-3-phosphate 3-phosphatidyltransferase, mitochondrial (PGS1, Q32NB8); Phosphatidylglycerophosphatase and protein-tyrosine phosphatase 1 (PTPMT1, Q8WUK0); Cardiolipin synthase (CRLS1, Q9UJA2); Glycerol-3-phosphate acyltransferase

Genes in the diagram:
GPAM

Metabolites:
Arachidonyl-CoA; CDP-DG(18:1(9Z)/20:4(5Z,8Z,11Z,14Z)); Coenzyme A; Cytidine monophosphate; Cytidine triphosphate; Dihydroxyacetone phosphate; Glycerol 3-phosphate; Hydrogen Ion; LysoPA(20:4(5Z,8Z,11Z,14Z)/0:0); NAD; NADH; PA(20:4(5Z,8Z,11Z,14Z)/14:0); PG(16:0/16:0); Phosphate; Pyrophosphate; Tetradecanoyl-CoA ; Water

References:
PMID 16678169, PMID 21173190, PMID 22409430, PMID 18238778, PMID 16460752, PMID 24549054, PMID 7772607, PMID 14702039, PMID 17974005